Pseudomonas_E_sp_S8_bc07_testmultiplegenomes (TheMEMOLab/SalmonMicrobialGenomeAtlas_SMGA): Propanoate metabolism
Organism: an organism or community that the file does not name
7 reactions and 17 genes.
The model file names no subsystems; reactions are grouped by the subsystem or pathway that their identifiers have in BiGG, VMH, KEGG or MetaCyc, so a group may be only a fragment of its pathway.

1. 2S 3R 3 hydroxybutane 1 2 3 tricarboxylate pyruvate lyase succinate forming, EC 4.1.3.30
   Methylisocitrate <=> Pyruvate + Succinate  (cytosol)
   Genes: Pseudomonas_E_sp._S8_bc07__testmultiplegenomes.RAST.CDS.2418

2. Propionyladenylate CoA propionyltransferase, EC 6.2.1.1, 6.2.1.17
   CoA + Propinol adenylate => H+ + AMP + Propanoyl-CoA  (cytosol)
   Genes: Pseudomonas_E_sp._S8_bc07__testmultiplegenomes.RAST.CDS.5541 or Pseudomonas_E_sp._S8_bc07__testmultiplegenomes.RAST.CDS.6193 or Pseudomonas_E_sp._S8_bc07__testmultiplegenomes.RAST.CDS.5542

3. propanoyl CoA phosphate propanoyltransferase, EC 2.3.1.-, 2.3.1.222, 2.3.1.8
   Phosphate + Propanoyl-CoA <=> CoA + Propanoyl phosphate  (cytosol)
   Genes: Pseudomonas_E_sp._S8_bc07__testmultiplegenomes.RAST.CDS.3475

4. propanoyl CoA oxaloacetate C propanoyltransferase thioester hydrolysing 1 carboxyethyl forming, EC 2.3.3.5, 4.1.3.31
   H2O + Oxaloacetate + Propanoyl-CoA => H+ + CoA + 2-Methylcitrate  (cytosol)
   Genes: Pseudomonas_E_sp._S8_bc07__testmultiplegenomes.RAST.CDS.2417

5. 2 Hydroxybutane 1 2 3 tricarboxylate hydro lyase, EC 4.2.1.79
   2-Methylcitrate <=> H2O + Cis-2-Methylaconitate  (cytosol)
   Genes: Pseudomonas_E_sp._S8_bc07__testmultiplegenomes.RAST.CDS.2412

6. 2S 3R 3 Hydroxybutane 1 2 3 tricarboxylate hydro lyase, EC 4.2.1.99
   Methylisocitrate <=> H2O + Cis-2-Methylaconitate  (cytosol)
   Genes: Pseudomonas_E_sp._S8_bc07__testmultiplegenomes.RAST.CDS.1837 or Pseudomonas_E_sp._S8_bc07__testmultiplegenomes.RAST.CDS.1836

7. Propane 1 3 diol NAD plus 1 oxidoreductase, EC 1.1.1.1, 1.1.1.202
   H+ + NADH + Propanal <=> NAD+ + 1-Propanol  (cytosol)
   Genes: Pseudomonas_E_sp._S8_bc07__testmultiplegenomes.RAST.CDS.652 or Pseudomonas_E_sp._S8_bc07__testmultiplegenomes.RAST.CDS.1736 or Pseudomonas_E_sp._S8_bc07__testmultiplegenomes.RAST.CDS.651 or Pseudomonas_E_sp._S8_bc07__testmultiplegenomes.RAST.CDS.1735 or Pseudomonas_E_sp._S8_bc07__testmultiplegenomes.RAST.CDS.6509 or Pseudomonas_E_sp._S8_bc07__testmultiplegenomes.RAST.CDS.5187 or Pseudomonas_E_sp._S8_bc07__testmultiplegenomes.RAST.CDS.1578 or Pseudomonas_E_sp._S8_bc07__testmultiplegenomes.RAST.CDS.2981

Genes: Pseudomonas_E_sp._S8_bc07__testmultiplegenomes.RAST.CDS.2418, Pseudomonas_E_sp._S8_bc07__testmultiplegenomes.RAST.CDS.3475, Pseudomonas_E_sp._S8_bc07__testmultiplegenomes.RAST.CDS.5541, Pseudomonas_E_sp._S8_bc07__testmultiplegenomes.RAST.CDS.6193, Pseudomonas_E_sp._S8_bc07__testmultiplegenomes.RAST.CDS.5542, Pseudomonas_E_sp._S8_bc07__testmultiplegenomes.RAST.CDS.2417, Pseudomonas_E_sp._S8_bc07__testmultiplegenomes.RAST.CDS.652, Pseudomonas_E_sp._S8_bc07__testmultiplegenomes.RAST.CDS.1736, Pseudomonas_E_sp._S8_bc07__testmultiplegenomes.RAST.CDS.651, Pseudomonas_E_sp._S8_bc07__testmultiplegenomes.RAST.CDS.1735, Pseudomonas_E_sp._S8_bc07__testmultiplegenomes.RAST.CDS.6509, Pseudomonas_E_sp._S8_bc07__testmultiplegenomes.RAST.CDS.5187, Pseudomonas_E_sp._S8_bc07__testmultiplegenomes.RAST.CDS.1578, Pseudomonas_E_sp._S8_bc07__testmultiplegenomes.RAST.CDS.2981, Pseudomonas_E_sp._S8_bc07__testmultiplegenomes.RAST.CDS.2412, Pseudomonas_E_sp._S8_bc07__testmultiplegenomes.RAST.CDS.1837, Pseudomonas_E_sp._S8_bc07__testmultiplegenomes.RAST.CDS.1836